Transport, periplasmatic in Escherichia coli P0299483 1 (part 6 of 6)
Subsystem of AGORA2 Escherichia coli P0299483 1, a genome-scale metabolic model of Escherichia coli P0299483 1, version 2.01. It holds 1145 reactions.

965. Glucuronate transport in via proton symport SCH 488128, periplasmatic (SCH_488128t2pp)
   H+ [periplasm] + SCH 488128 [periplasm] -> H+ [cytosol] + SCH 488128 [cytosol]

966. SCH 57871 Glucuronide diffusion extracellular to periplasm (SCH_57871_GLCtex)
   SCH 57871 Glucuronide [extracellular space] <-> SCH 57871 Glucuronide [periplasm]

967. Glucuronate transport in via proton symport SCH 57871 Glucuronide, periplasmatic (SCH_57871_GLCt2pp)
   H+ [periplasm] + SCH 57871 Glucuronide [periplasm] -> H+ [cytosol] + SCH 57871 Glucuronide [cytosol]

968. beta-glucuronidase reaction product export SCH 57871, periplasmatic (SCH_57871tepp)
   SCH 57871 [cytosol] -> SCH 57871 [periplasm]

969. SCH 57871 diffusion extracellular to periplasm (SCH_57871tex)
   SCH 57871 [extracellular space] <-> SCH 57871 [periplasm]

970. selenite diffusion extracellular to periplasm (SELNItex)
   selenite [extracellular space] <-> selenite [periplasm]

971. selenate diffusion extracellular to periplasm (SELtex)
   selenate [extracellular space] <-> selenate [periplasm]

972. D-serine diffusion extracellular to periplasm (SER_Dtex)
   D-serine [extracellular space] <-> D-serine [periplasm]

973. d_Serine transport via proton symport, periplasmatic (DSERt2rpp)
   H+ [periplasm] + D-serine [periplasm] <-> H+ [cytosol] + D-serine [cytosol]

974. L-serine diffusion extracellular to periplasm (SER_Ltex)
   L-serine [extracellular space] <-> L-serine [periplasm]

975. Major Facilitator (Mfs) Tcdb:2.A.18.8.1, periplasmatic (r2471pp)
   H+ [periplasm] + L-serine [periplasm] -> H+ [cytosol] + L-serine [cytosol]

976. Major Facilitator (Mfs) Tcdb:2.A.1.44.1, periplasmatic (r2526pp)
   L-serine [periplasm] <-> L-serine [cytosol]

977. Nw 1689 Acyl Glucuronide diffusion extracellular to periplasm (SFND_1689_GLCtex)
   Nw 1689 Acyl Glucuronide [extracellular space] <-> Nw 1689 Acyl Glucuronide [periplasm]

978. Glucuronate transport in via proton symport Nw 1689 Acyl Glucuronide, periplasmatic (SFND_1689_GLCt2pp)
   H+ [periplasm] + Nw 1689 Acyl Glucuronide [periplasm] -> H+ [cytosol] + Nw 1689 Acyl Glucuronide [cytosol]

979. beta-glucuronidase reaction product export Nw 1689 (N-Dealkylated Safinamide), periplasmatic (SFND_1689tepp)
   Nw 1689 (N-Dealkylated Safinamide) [cytosol] -> Nw 1689 (N-Dealkylated Safinamide) [periplasm]

980. Nw 1689 (N-Dealkylated Safinamide) diffusion extracellular to periplasm (SFND_1689tex)
   Nw 1689 (N-Dealkylated Safinamide) [extracellular space] <-> Nw 1689 (N-Dealkylated Safinamide) [periplasm]

981. Sulfathiazole Glucuronide diffusion extracellular to periplasm (SFTZ_GLCtex)
   Sulfathiazole Glucuronide [extracellular space] <-> Sulfathiazole Glucuronide [periplasm]

982. Glucuronate transport in via proton symport Sulfathiazole Glucuronide, periplasmatic (SFTZ_GLCt2pp)
   H+ [periplasm] + Sulfathiazole Glucuronide [periplasm] -> H+ [cytosol] + Sulfathiazole Glucuronide [cytosol]

983. beta-glucuronidase reaction product export Sulfathiazole, periplasmatic (SFTZtepp)
   Sulfathiazole [cytosol] -> Sulfathiazole [periplasm]

984. Sulfathiazole diffusion extracellular to periplasm (SFTZtex)
   Sulfathiazole [extracellular space] <-> Sulfathiazole [periplasm]

985. Siroheme diffusion extracellular to periplasm (SHEMEtex)
   Siroheme [extracellular space] <-> Siroheme [periplasm]

986. Siroheme transport via ABC system, periplasmatic (SHEMEabcpp)
   ATP [cytosol] + H2O [cytosol] + Siroheme [periplasm] -> ADP [cytosol] + H+ [cytosol] + phosphate [cytosol] + Siroheme [cytosol]

987. simvastatin-acyl-glucuronide diffusion extracellular to periplasm (SIMVGLUCtex)
   simvastatin-acyl-glucuronide [extracellular space] <-> simvastatin-acyl-glucuronide [periplasm]

988. Glucuronate transport in via proton symport simvastatin-acyl-glucuronide, periplasmatic (SIMVGLUCt2pp)
   H+ [periplasm] + simvastatin-acyl-glucuronide [periplasm] -> H+ [cytosol] + simvastatin-acyl-glucuronide [cytosol]

989. 2-Sulfamoylacetylphenol Glucuronide diffusion extracellular to periplasm (SMAP_GLCtex)
   2-Sulfamoylacetylphenol Glucuronide [extracellular space] <-> 2-Sulfamoylacetylphenol Glucuronide [periplasm]

990. Glucuronate transport in via proton symport 2-Sulfamoylacetylphenol Glucuronide, periplasmatic (SMAP_GLCt2pp)
   H+ [periplasm] + 2-Sulfamoylacetylphenol Glucuronide [periplasm] -> H+ [cytosol] + 2-Sulfamoylacetylphenol Glucuronide [cytosol]

991. beta-glucuronidase reaction product export 2-Sulfamoylacetylphenol, periplasmatic (SMAPtepp)
   2-Sulfamoylacetylphenol [cytosol] -> 2-Sulfamoylacetylphenol [periplasm]

992. 2-Sulfamoylacetylphenol diffusion extracellular to periplasm (SMAPtex)
   2-Sulfamoylacetylphenol [extracellular space] <-> 2-Sulfamoylacetylphenol [periplasm]

993. beta-glucuronidase reaction product export simvastatin dihydroxy acid form, periplasmatic (SMVACIDtepp)
   simvastatin dihydroxy acid form [cytosol] -> simvastatin dihydroxy acid form [periplasm]

994. simvastatin dihydroxy acid form diffusion extracellular to periplasm (SMVACIDtex)
   simvastatin dihydroxy acid form [extracellular space] <-> simvastatin dihydroxy acid form [periplasm]

995. SN38 glucuronide diffusion extracellular to periplasm (SN38Gtex)
   SN38 glucuronide [extracellular space] <-> SN38 glucuronide [periplasm]

996. Glucuronate transport in via proton symport SN38 glucuronide, periplasmatic (SN38Gt2pp)
   H+ [periplasm] + SN38 glucuronide [periplasm] -> H+ [cytosol] + SN38 glucuronide [cytosol]

997. beta-glucuronidase reaction product export SN-38 (active metabolite of irinotecan), periplasmatic (SN38tepp)
   SN-38 [cytosol] -> SN-38 [periplasm]

998. SN-38 diffusion extracellular to periplasm (SN38tex)
   SN-38 [extracellular space] <-> SN-38 [periplasm]

999. sulfate diffusion extracellular to periplasm (SO4tex)
   sulfate [extracellular space] <-> sulfate [periplasm]

1000. sulfate transport in via proton symport, periplasmatic (SO4t2pp)
   H+ [periplasm] + sulfate [periplasm] <-> H+ [cytosol] + sulfate [cytosol]

1001. sulfate transport via ABC system, periplasmatic (SULabcpp), EC 3.6.3.25
   ATP [cytosol] + H2O [cytosol] + sulfate [periplasm] -> ADP [cytosol] + H+ [cytosol] + phosphate [cytosol] + sulfate [cytosol]

1002. Spermidine diffusion extracellular to periplasm (SPMDtex)
   Spermidine [extracellular space] <-> Spermidine [periplasm]

1003. spermidine transport via ABC system, periplasmatic (SPMDabcpp), EC 3.6.3.31
   ATP [cytosol] + H2O [cytosol] + Spermidine [periplasm] -> ADP [cytosol] + H+ [cytosol] + phosphate [cytosol] + Spermidine [cytosol]

1004. Sulfinpyrazone Glucuronide diffusion extracellular to periplasm (SPZ_GLCtex)
   Sulfinpyrazone Glucuronide [extracellular space] <-> Sulfinpyrazone Glucuronide [periplasm]

1005. Glucuronate transport in via proton symport Sulfinpyrazone Glucuronide, periplasmatic (SPZ_GLCt2pp)
   H+ [periplasm] + Sulfinpyrazone Glucuronide [periplasm] -> H+ [cytosol] + Sulfinpyrazone Glucuronide [cytosol]

1006. Sulfinpyrazone Sulfone Glucuronide diffusion extracellular to periplasm (SPZ_SFN_GLCtex)
   Sulfinpyrazone Sulfone Glucuronide [extracellular space] <-> Sulfinpyrazone Sulfone Glucuronide [periplasm]

1007. Glucuronate transport in via proton symport Sulfinpyrazone Sulfone Glucuronide, periplasmatic (SPZ_SFN_GLCt2pp)
   H+ [periplasm] + Sulfinpyrazone Sulfone Glucuronide [periplasm] -> H+ [cytosol] + Sulfinpyrazone Sulfone Glucuronide [cytosol]

1008. beta-glucuronidase reaction product export Sulfinpyrazone Sulfone, periplasmatic (SPZ_SFNtepp)
   Sulfinpyrazone Sulfone [cytosol] -> Sulfinpyrazone Sulfone [periplasm]

1009. Sulfinpyrazone Sulfone diffusion extracellular to periplasm (SPZ_SFNtex)
   Sulfinpyrazone Sulfone [extracellular space] <-> Sulfinpyrazone Sulfone [periplasm]

1010. beta-glucuronidase reaction product export Sulfinpyrazone, periplasmatic (SPZtepp)
   Sulfinpyrazone [cytosol] -> Sulfinpyrazone [periplasm]

1011. Sulfinpyrazone diffusion extracellular to periplasm (SPZtex)
   Sulfinpyrazone [extracellular space] <-> Sulfinpyrazone [periplasm]

1012. Sitagliptin M3 (Ether Glucuronide Conjugate Of A Hydroxylated Derivative) diffusion extracellular to periplasm (STG_M3tex)
   Sitagliptin M3 (Ether Glucuronide Conjugate Of A Hydroxylated Derivative) [extracellular space] <-> Sitagliptin M3 (Ether Glucuronide Conjugate Of A Hydroxylated Derivative) [periplasm]

1013. Glucuronate transport in via proton symport Sitagliptin M3 (Ether Glucuronide Conjugate Of A Hydroxylated Derivative), periplasm... <Preview truncated at 128 characters> (STG_M3t2pp)
   H+ [periplasm] + Sitagliptin M3 (Ether Glucuronide Conjugate Of A Hydroxylated Derivative) [periplasm] -> H+ [cytosol] + Sitagliptin M3 (Ether Glucuronide Conjugate Of A Hydroxylated Derivative) [cytosol]

1014. Sitagliptin M4 (N-Carbomyl Glucuronide Conjugate) diffusion extracellular to periplasm (STG_M4tex)
   Sitagliptin M4 (N-Carbomyl Glucuronide Conjugate) [extracellular space] <-> Sitagliptin M4 (N-Carbomyl Glucuronide Conjugate) [periplasm]

1015. Glucuronate transport in via proton symport Sitagliptin M4 (N-Carbomyl Glucuronide Conjugate), periplasmatic (STG_M4t2pp)
   H+ [periplasm] + Sitagliptin M4 (N-Carbomyl Glucuronide Conjugate) [periplasm] -> H+ [cytosol] + Sitagliptin M4 (N-Carbomyl Glucuronide Conjugate) [cytosol]

1016. beta-glucuronidase reaction product export Sitagliptin, periplasmatic (STGtepp)
   Sitagliptin [cytosol] -> Sitagliptin [periplasm]

1017. Sitagliptin diffusion extracellular to periplasm (STGtex)
   Sitagliptin [extracellular space] <-> Sitagliptin [periplasm]

1018. Sucrose diffusion extracellular to periplasm (SUCRtex)
   Sucrose [extracellular space] <-> Sucrose [periplasm]

1019. sucrose transport via PEP:Pyr PTS, periplasmatic (SUCptspp)
   Phosphoenolpyruvate [cytosol] + Sucrose [periplasm] -> Pyruvate [cytosol] + Sucrose 6-phosphate [cytosol]

1020. sulfoacetate diffusion extracellular to periplasm (SULFACtex)
   sulfoacetate [extracellular space] <-> sulfoacetate [periplasm]

1021. sulfoacetate transport via ABC system, periplasmatic (SULFACabcpp)
   ATP [cytosol] + H2O [cytosol] + sulfoacetate [periplasm] -> ADP [cytosol] + H+ [cytosol] + phosphate [cytosol] + sulfoacetate [cytosol]

1022. S-4-Hydroxywarfarin Glucuronate diffusion extracellular to periplasm (S_4OH_WARF_GLCtex)
   S-4-Hydroxywarfarin Glucuronate [extracellular space] <-> S-4-Hydroxywarfarin Glucuronate [periplasm]

1023. Glucuronate transport in via proton symport S-4-Hydroxywarfarin Glucuronate, periplasmatic (S_4OH_WARF_GLCt2pp)
   S-4-Hydroxywarfarin Glucuronate [periplasm] + H+ [periplasm] -> S-4-Hydroxywarfarin Glucuronate [cytosol] + H+ [cytosol]

1024. beta-glucuronidase reaction product export S-4-Hydroxywarfarin, periplasmatic (S_4OH_WARFtepp)
   S-4-Hydroxywarfarin [cytosol] -> S-4-Hydroxywarfarin [periplasm]

1025. S-4-Hydroxywarfarin diffusion extracellular to periplasm (S_4OH_WARFtex)
   S-4-Hydroxywarfarin [extracellular space] <-> S-4-Hydroxywarfarin [periplasm]

1026. S-6-Hydroxywarfarin Glucuronate diffusion extracellular to periplasm (S_6OH_WARF_GLCtex)
   S-6-Hydroxywarfarin Glucuronate [extracellular space] <-> S-6-Hydroxywarfarin Glucuronate [periplasm]

1027. Glucuronate transport in via proton symport S-6-Hydroxywarfarin Glucuronate, periplasmatic (S_6OH_WARF_GLCt2pp)
   S-6-Hydroxywarfarin Glucuronate [periplasm] + H+ [periplasm] -> S-6-Hydroxywarfarin Glucuronate [cytosol] + H+ [cytosol]

1028. beta-glucuronidase reaction product export S-6-Hydroxywarfarin, periplasmatic (S_6OH_WARFtepp)
   S-6-Hydroxywarfarin [cytosol] -> S-6-Hydroxywarfarin [periplasm]

1029. S-6-Hydroxywarfarin diffusion extracellular to periplasm (S_6OH_WARFtex)
   S-6-Hydroxywarfarin [extracellular space] <-> S-6-Hydroxywarfarin [periplasm]

1030. D-Tagaturonate diffusion extracellular to periplasm (TAGURtex)
   D-Tagaturonate [extracellular space] <-> D-Tagaturonate [periplasm]

1031. D-Tagaturonate transport via ABC system, periplasmatic (TAGURabcpp)
   ATP [cytosol] + H2O [cytosol] + D-Tagaturonate [periplasm] -> ADP [cytosol] + H+ [cytosol] + phosphate [cytosol] + D-Tagaturonate [cytosol]

1032. N-(2-Methyl-3-Chlorophenyl)-Anthranilic Acid diffusion extracellular to periplasm (TATtex)
   N-(2-Methyl-3-Chlorophenyl)-Anthranilic Acid [extracellular space] <-> N-(2-Methyl-3-Chlorophenyl)-Anthranilic Acid [periplasm]

1033. Glucuronate transport in via proton symport N-(2-Methyl-3-Chlorophenyl)-Anthranilic Acid, periplasmatic (TATt2pp)
   H+ [periplasm] + N-(2-Methyl-3-Chlorophenyl)-Anthranilic Acid [periplasm] -> H+ [cytosol] + N-(2-Methyl-3-Chlorophenyl)-Anthranilic Acid [cytosol]

1034. Taurine diffusion extracellular to periplasm (TAURtex)
   Taurine [extracellular space] <-> Taurine [periplasm]

1035. taurine transport via ABC system, periplasmatic (TAURabcpp), EC 3.6.3.36
   ATP [cytosol] + H2O [cytosol] + Taurine [periplasm] -> ADP [cytosol] + H+ [cytosol] + phosphate [cytosol] + Taurine [cytosol]

1036. Troglitazone Glucuronide diffusion extracellular to periplasm (TGZ_GLCtex)
   Troglitazone Glucuronide [extracellular space] <-> Troglitazone Glucuronide [periplasm]

1037. Glucuronate transport in via proton symport Troglitazone Glucuronide, periplasmatic (TGZ_GLCt2pp)
   H+ [periplasm] + Troglitazone Glucuronide [periplasm] -> H+ [cytosol] + Troglitazone Glucuronide [cytosol]

1038. beta-glucuronidase reaction product export Troglitazone, periplasmatic (TGZtepp)
   Troglitazone [cytosol] -> Troglitazone [periplasm]

1039. Troglitazone diffusion extracellular to periplasm (TGZtex)
   Troglitazone [extracellular space] <-> Troglitazone [periplasm]

1040. Tetrahydrofolate secretion, periplasmatic (THFtepp)
   5,6,7,8-Tetrahydrofolate [cytosol] -> 5,6,7,8-Tetrahydrofolate [periplasm]

1041. 5,6,7,8-Tetrahydrofolate diffusion extracellular to periplasm (THFtex)
   5,6,7,8-Tetrahydrofolate [extracellular space] <-> 5,6,7,8-Tetrahydrofolate [periplasm]

1042. Thiamin diffusion extracellular to periplasm (THMtex)
   Thiamin [extracellular space] <-> Thiamin [periplasm]

1043. thiamine transport via ABC system, periplasmatic (THMabcpp)
   ATP [cytosol] + H2O [cytosol] + Thiamin [periplasm] -> ADP [cytosol] + H+ [cytosol] + phosphate [cytosol] + Thiamin [cytosol]

1044. Thiamine export via diffusion, periplasmatic (THMtepp)
   Thiamin [cytosol] -> Thiamin [periplasm]

1045. L-threonine diffusion extracellular to periplasm (THR_Ltex)
   L-threonine [extracellular space] <-> L-threonine [periplasm]

1046. L-threonine reversible transport via proton symport, periplasmatic (THRt2rpp)
   H+ [periplasm] + L-threonine [periplasm] <-> H+ [cytosol] + L-threonine [cytosol]

1047. beta-glucuronidase reaction product export thiomethyl-sulphoxide-conjugate-acetaminophen, periplasmatic (THSACMPtepp)
   thiomethyl-sulphoxide-conjugate-acetaminophen [cytosol] -> thiomethyl-sulphoxide-conjugate-acetaminophen [periplasm]

1048. thiomethyl-sulphoxide-conjugate-acetaminophen diffusion extracellular to periplasm (THSACMPtex)
   thiomethyl-sulphoxide-conjugate-acetaminophen [extracellular space] <-> thiomethyl-sulphoxide-conjugate-acetaminophen [periplasm]

1049. Thymidine diffusion extracellular to periplasm (THYMDtex)
   Thymidine [extracellular space] <-> Thymidine [periplasm]

1050. Thymidine Transport in via Proton Symport Reversible, periplasmatic (THMDt2rpp)
   H+ [periplasm] + Thymidine [periplasm] <-> H+ [cytosol] + Thymidine [cytosol]

1051. Thymidine Transport in via Sodium Symport, periplasmatic (THMDt4pp)
   Sodium [periplasm] + Thymidine [periplasm] -> Sodium [cytosol] + Thymidine [cytosol]

1052. beta-glucuronidase reaction product export Tolfenamic Acid 1A, periplasmatic (TLF_A_1Atepp)
   Tolfenamic Acid 1A [cytosol] -> Tolfenamic Acid 1A [periplasm]

1053. Tolfenamic Acid 1A diffusion extracellular to periplasm (TLF_A_1Atex)
   Tolfenamic Acid 1A [extracellular space] <-> Tolfenamic Acid 1A [periplasm]

1054. beta-glucuronidase reaction product export Tolfenamic Acid 1B, periplasmatic (TLF_A_1Btepp)
   Tolfenamic Acid 1B [cytosol] -> Tolfenamic Acid 1B [periplasm]

1055. Tolfenamic Acid 1B diffusion extracellular to periplasm (TLF_A_1Btex)
   Tolfenamic Acid 1B [extracellular space] <-> Tolfenamic Acid 1B [periplasm]

1056. beta-glucuronidase reaction product export Tolfenamic Acid 1X, periplasmatic (TLF_A_1Xtepp)
   Tolfenamic Acid 1X [cytosol] -> Tolfenamic Acid 1X [periplasm]

1057. Tolfenamic Acid 1X diffusion extracellular to periplasm (TLF_A_1Xtex)
   Tolfenamic Acid 1X [extracellular space] <-> Tolfenamic Acid 1X [periplasm]

1058. beta-glucuronidase reaction product export Tolfenamic Acid 2A, periplasmatic (TLF_A_2Atepp)
   Tolfenamic Acid 2A [cytosol] -> Tolfenamic Acid 2A [periplasm]

1059. Tolfenamic Acid 2A diffusion extracellular to periplasm (TLF_A_2Atex)
   Tolfenamic Acid 2A [extracellular space] <-> Tolfenamic Acid 2A [periplasm]

1060. beta-glucuronidase reaction product export Tolfenamic Acid 2, periplasmatic (TLF_A_2tepp)
   Tolfenamic Acid 2 [cytosol] -> Tolfenamic Acid 2 [periplasm]

1061. Tolfenamic Acid 2 diffusion extracellular to periplasm (TLF_A_2tex)
   Tolfenamic Acid 2 [extracellular space] <-> Tolfenamic Acid 2 [periplasm]

1062. beta-glucuronidase reaction product export Tolfenamic Acid 3, periplasmatic (TLF_A_3tepp)
   Tolfenamic Acid 3 [cytosol] -> Tolfenamic Acid 3 [periplasm]

1063. Tolfenamic Acid 3 diffusion extracellular to periplasm (TLF_A_3tex)
   Tolfenamic Acid 3 [extracellular space] <-> Tolfenamic Acid 3 [periplasm]

1064. beta-glucuronidase reaction product export Tolfenamic Acid 4, periplasmatic (TLF_A_4tepp)
   Tolfenamic Acid 4 [cytosol] -> Tolfenamic Acid 4 [periplasm]

1065. Tolfenamic Acid 4 diffusion extracellular to periplasm (TLF_A_4tex)
   Tolfenamic Acid 4 [extracellular space] <-> Tolfenamic Acid 4 [periplasm]

1066. N-(2-Hydroxymethyl-3-Chlorophenyl)-Anthranilic Acid  diffusion extracellular to periplasm (TLF_A_M1tex)
   N-(2-Hydroxymethyl-3-Chlorophenyl)-Anthranilic Acid [extracellular space] <-> N-(2-Hydroxymethyl-3-Chlorophenyl)-Anthranilic Acid [periplasm]

1067. Glucuronate transport in via proton symport N-(2-Hydroxymethyl-3-Chlorophenyl)-Anthranilic Acid, periplasmatic (TLF_A_M1t2pp)
   H+ [periplasm] + N-(2-Hydroxymethyl-3-Chlorophenyl)-Anthranilic Acid [periplasm] -> H+ [cytosol] + N-(2-Hydroxymethyl-3-Chlorophenyl)-Anthranilic Acid [cytosol]

1068. N-(2-Hydroxymethyl-3-Chloro-4-Hydroxyphenyl)-Anthranilic Acid  diffusion extracellular to periplasm (TLF_A_M2tex)
   N-(2-Hydroxymethyl-3-Chloro-4-Hydroxyphenyl)-Anthranilic Acid [extracellular space] <-> N-(2-Hydroxymethyl-3-Chloro-4-Hydroxyphenyl)-Anthranilic Acid [periplasm]

1069. Glucuronate transport in via proton symport N-(2-Hydroxymethyl-3-Chloro-4-Hydroxyphenyl)-Anthranilic Acid, periplasmatic (TLF_A_M2t2pp)
   H+ [periplasm] + N-(2-Hydroxymethyl-3-Chloro-4-Hydroxyphenyl)-Anthranilic Acid [periplasm] -> H+ [cytosol] + N-(2-Hydroxymethyl-3-Chloro-4-Hydroxyphenyl)-Anthranilic Acid [cytosol]

1070. N-(2-Formyl-3-Chlorophenyl) Anthranilic Acid  diffusion extracellular to periplasm (TLF_A_M3tex)
   N-(2-Formyl-3-Chlorophenyl) Anthranilic Acid [extracellular space] <-> N-(2-Formyl-3-Chlorophenyl) Anthranilic Acid [periplasm]

1071. Glucuronate transport in via proton symport N-(2-Formyl-3-Chlorophenyl) Anthranilic Acid, periplasmatic (TLF_A_M3t2pp)
   H+ [periplasm] + N-(2-Formyl-3-Chlorophenyl) Anthranilic Acid [periplasm] -> H+ [cytosol] + N-(2-Formyl-3-Chlorophenyl) Anthranilic Acid [cytosol]

1072. Tolfenamic Acid M4A diffusion extracellular to periplasm (TLF_A_M4Atex)
   Tolfenamic Acid M4A [extracellular space] <-> Tolfenamic Acid M4A [periplasm]

1073. Glucuronate transport in via proton symport Tolfenamic Acid M4A, periplasmatic (TLF_A_M4At2pp)
   H+ [periplasm] + Tolfenamic Acid M4A [periplasm] -> H+ [cytosol] + Tolfenamic Acid M4A [cytosol]

1074. N-(2-Methyl-3- Chloro-4-Hydroxyphenyl)-Anthranilic Acid  diffusion extracellular to periplasm (TLF_A_M4tex)
   N-(2-Methyl-3- Chloro-4-Hydroxyphenyl)-Anthranilic Acid [extracellular space] <-> N-(2-Methyl-3- Chloro-4-Hydroxyphenyl)-Anthranilic Acid [periplasm]

1075. Glucuronate transport in via proton symport N-(2-Methyl-3- Chloro-4-Hydroxyphenyl)-Anthranilic Acid, periplasmatic (TLF_A_M4t2pp)
   H+ [periplasm] + N-(2-Methyl-3- Chloro-4-Hydroxyphenyl)-Anthranilic Acid [periplasm] -> H+ [cytosol] + N-(2-Methyl-3- Chloro-4-Hydroxyphenyl)-Anthranilic Acid [cytosol]

1076. Tolfenamic Acid M5A diffusion extracellular to periplasm (TLF_A_M5Atex)
   Tolfenamic Acid M5A [extracellular space] <-> Tolfenamic Acid M5A [periplasm]

1077. Glucuronate transport in via proton symport Tolfenamic Acid M5A, periplasmatic (TLF_A_M5At2pp)
   H+ [periplasm] + Tolfenamic Acid M5A [periplasm] -> H+ [cytosol] + Tolfenamic Acid M5A [cytosol]

1078. Tolfenamic Acid M5B diffusion extracellular to periplasm (TLF_A_M5Btex)
   Tolfenamic Acid M5B [extracellular space] <-> Tolfenamic Acid M5B [periplasm]

1079. Glucuronate transport in via proton symport Tolfenamic Acid M5B, periplasmatic (TLF_A_M5Bt2pp)
   H+ [periplasm] + Tolfenamic Acid M5B [periplasm] -> H+ [cytosol] + Tolfenamic Acid M5B [cytosol]

1080. N-(2-Methyl-3-Chloro-5-Hydroxyphenyl)-Anthranilic Acid  diffusion extracellular to periplasm (TLF_A_M5tex)
   N-(2-Methyl-3-Chloro-5-Hydroxyphenyl)-Anthranilic Acid [extracellular space] <-> N-(2-Methyl-3-Chloro-5-Hydroxyphenyl)-Anthranilic Acid [periplasm]

1081. Glucuronate transport in via proton symport N-(2-Methyl-3-Chloro-5-Hydroxyphenyl)-Anthranilic Acid, periplasmatic (TLF_A_M5t2pp)
   H+ [periplasm] + N-(2-Methyl-3-Chloro-5-Hydroxyphenyl)-Anthranilic Acid [periplasm] -> H+ [cytosol] + N-(2-Methyl-3-Chloro-5-Hydroxyphenyl)-Anthranilic Acid [cytosol]

1082. beta-glucuronidase reaction product export N-(2-Methyl-3-Chloro-5-Hydroxyphenyl)-Anthranilic Acid, periplasmatic (TLF_A_M5tepp)
   N-(2-Methyl-3-Chloro-5-Hydroxyphenyl)-Anthranilic Acid [cytosol] -> N-(2-Methyl-3-Chloro-5-Hydroxyphenyl)-Anthranilic Acid [periplasm]

1083. N-(2-Carboxy-3-Chlorophenyl)-Anthranilic Acid  diffusion extracellular to periplasm (TLF_A_M6tex)
   N-(2-Carboxy-3-Chlorophenyl)-Anthranilic Acid [extracellular space] <-> N-(2-Carboxy-3-Chlorophenyl)-Anthranilic Acid [periplasm]

1084. Glucuronate transport in via proton symport N-(2-Carboxy-3-Chlorophenyl)-Anthranilic Acid, periplasmatic (TLF_A_M6t2pp)
   H+ [periplasm] + N-(2-Carboxy-3-Chlorophenyl)-Anthranilic Acid [periplasm] -> H+ [cytosol] + N-(2-Carboxy-3-Chlorophenyl)-Anthranilic Acid [cytosol]

1085. N-(2-Methyl-3-Chloro-4-Metoxyphenyl)-Anthranilic Acid  diffusion extracellular to periplasm (TLF_A_M9tex)
   N-(2-Methyl-3-Chloro-4-Metoxyphenyl)-Anthranilic Acid [extracellular space] <-> N-(2-Methyl-3-Chloro-4-Metoxyphenyl)-Anthranilic Acid [periplasm]

1086. Glucuronate transport in via proton symport N-(2-Methyl-3-Chloro-4-Metoxyphenyl)-Anthranilic Acid, periplasmatic (TLF_A_M9t2pp)
   H+ [periplasm] + N-(2-Methyl-3-Chloro-4-Metoxyphenyl)-Anthranilic Acid [periplasm] -> H+ [cytosol] + N-(2-Methyl-3-Chloro-4-Metoxyphenyl)-Anthranilic Acid [cytosol]

1087. beta-glucuronidase reaction product export Tolfenamic Acid, periplasmatic (TLF_Atepp)
   Tolfenamic Acid [cytosol] -> Tolfenamic Acid [periplasm]

1088. Tolfenamic Acid diffusion extracellular to periplasm (TLF_Atex)
   Tolfenamic Acid [extracellular space] <-> Tolfenamic Acid [periplasm]

1089. Telmisartan Glucuronide diffusion extracellular to periplasm (TLMS_GLCtex)
   Telmisartan Glucuronide [extracellular space] <-> Telmisartan Glucuronide [periplasm]

1090. Glucuronate transport in via proton symport Telmisartan Glucuronide, periplasmatic (TLMS_GLCt2pp)
   H+ [periplasm] + Telmisartan Glucuronide [periplasm] -> H+ [cytosol] + Telmisartan Glucuronide [cytosol]

1091. beta-glucuronidase reaction product export Telmisartan, periplasmatic (TLMStepp)
   Telmisartan [cytosol] -> Telmisartan [periplasm]

1092. Telmisartan diffusion extracellular to periplasm (TLMStex)
   Telmisartan [extracellular space] <-> Telmisartan [periplasm]

1093. beta-glucuronidase reaction product export thiomethyl-conjugate-acetaminophen, periplasmatic (TMACMPtepp)
   thiomethyl-conjugate-acetaminophen [cytosol] -> thiomethyl-conjugate-acetaminophen [periplasm]

1094. thiomethyl-conjugate-acetaminophen diffusion extracellular to periplasm (TMACMPtex)
   thiomethyl-conjugate-acetaminophen [extracellular space] <-> thiomethyl-conjugate-acetaminophen [periplasm]

1095. Trimethylamine N-oxide diffusion extracellular to periplasm (TMAOtex)
   Trimethylamine N-oxide [extracellular space] <-> Trimethylamine N-oxide [periplasm]

1096. trimethylamine diffusion extracellular to periplasm (TMAtex)
   trimethylamine [extracellular space] <-> trimethylamine [periplasm]

1097. Tolcapone N-Acetyl Amino Glucuronide diffusion extracellular to periplasm (TOLCP_AC_GLCtex)
   Tolcapone N-Acetyl Amino Glucuronide [extracellular space] <-> Tolcapone N-Acetyl Amino Glucuronide [periplasm]

1098. Glucuronate transport in via proton symport Tolcapone N-Acetyl Amino Glucuronide, periplasmatic (TOLCP_AC_GLCt2pp)
   H+ [periplasm] + Tolcapone N-Acetyl Amino Glucuronide [periplasm] -> H+ [cytosol] + Tolcapone N-Acetyl Amino Glucuronide [cytosol]

1099. beta-glucuronidase reaction product export Tolcapone N-Acetyl Amino Metabolite, periplasmatic (TOLCP_ACtepp)
   Tolcapone N-Acetyl Amino Metabolite [cytosol] -> Tolcapone N-Acetyl Amino Metabolite [periplasm]

1100. Tolcapone N-Acetyl Amino Metabolite diffusion extracellular to periplasm (TOLCP_ACtex)
   Tolcapone N-Acetyl Amino Metabolite [extracellular space] <-> Tolcapone N-Acetyl Amino Metabolite [periplasm]

1101. Tolcapone Amine Glucuronide diffusion extracellular to periplasm (TOLCP_AM_GLCtex)
   Tolcapone Amine Glucuronide [extracellular space] <-> Tolcapone Amine Glucuronide [periplasm]

1102. Glucuronate transport in via proton symport Tolcapone Amine Glucuronide, periplasmatic (TOLCP_AM_GLCt2pp)
   H+ [periplasm] + Tolcapone Amine Glucuronide [periplasm] -> H+ [cytosol] + Tolcapone Amine Glucuronide [cytosol]

1103. beta-glucuronidase reaction product export Tolcapone Amine Derivative, periplasmatic (TOLCP_AMtepp)
   Tolcapone Amine Derivative [cytosol] -> Tolcapone Amine Derivative [periplasm]

1104. Tolcapone Amine Derivative diffusion extracellular to periplasm (TOLCP_AMtex)
   Tolcapone Amine Derivative [extracellular space] <-> Tolcapone Amine Derivative [periplasm]

1105. Tolcapone 3-Beta-D-Glucuronide diffusion extracellular to periplasm (TOLCP_GLCtex)
   Tolcapone 3-Beta-D-Glucuronide [extracellular space] <-> Tolcapone 3-Beta-D-Glucuronide [periplasm]

1106. Glucuronate transport in via proton symport Tolcapone 3-Beta-D-Glucuronide, periplasmatic (TOLCP_GLCt2pp)
   H+ [periplasm] + Tolcapone 3-Beta-D-Glucuronide [periplasm] -> H+ [cytosol] + Tolcapone 3-Beta-D-Glucuronide [cytosol]

1107. beta-glucuronidase reaction product export Tolcapone?Ñ?è, periplasmatic (TOLCPtepp)
   Tolcapone [cytosol] -> Tolcapone [periplasm]

1108. Tolcapone?Ñ?è diffusion extracellular to periplasm (TOLCPtex)
   Tolcapone [extracellular space] <-> Tolcapone [periplasm]

1109. beta-glucuronidase reaction product export Tempol Hydroxylamine, periplasmatic (TPNOHtepp)
   Tempol Hydroxylamine [cytosol] -> Tempol Hydroxylamine [periplasm]

1110. Tempol Hydroxylamine diffusion extracellular to periplasm (TPNOHtex)
   Tempol Hydroxylamine [extracellular space] <-> Tempol Hydroxylamine [periplasm]

1111. Tempol 1-O-Glucuronide And 4-O-Glucoside diffusion extracellular to periplasm (TPNO_1GLC_4Gtex)
   Tempol 1-O-Glucuronide And 4-O-Glucoside [extracellular space] <-> Tempol 1-O-Glucuronide And 4-O-Glucoside [periplasm]

1112. Glucuronate transport in via proton symport Tempol 1-O-Glucuronide And 4-O-Glucoside, periplasmatic (TPNO_1GLC_4Gt2pp)
   H+ [periplasm] + Tempol 1-O-Glucuronide And 4-O-Glucoside [periplasm] -> H+ [cytosol] + Tempol 1-O-Glucuronide And 4-O-Glucoside [cytosol]

1113. Tempol 4-O-Glucuronide diffusion extracellular to periplasm (TPNO_4GLCtex)
   Tempol 4-O-Glucuronide [extracellular space] <-> Tempol 4-O-Glucuronide [periplasm]

1114. Glucuronate transport in via proton symport Tempol 4-O-Glucuronide, periplasmatic (TPNO_4GLCt2pp)
   H+ [periplasm] + Tempol 4-O-Glucuronide [periplasm] -> H+ [cytosol] + Tempol 4-O-Glucuronide [cytosol]

1115. beta-glucuronidase reaction product export Tempol 4-O-Glucoside, periplasmatic (TPNO_4Gtepp)
   Tempol 4-O-Glucoside [cytosol] -> Tempol 4-O-Glucoside [periplasm]

1116. Tempol 4-O-Glucoside diffusion extracellular to periplasm (TPNO_4Gtex)
   Tempol 4-O-Glucoside [extracellular space] <-> Tempol 4-O-Glucoside [periplasm]

1117. Trehalose diffusion extracellular to periplasm (TREtex)
   Trehalose [extracellular space] <-> Trehalose [periplasm]

1118. trehalose transport via PEP:Pyr PTS, periplasmatic (TREptspp), EC 2.7.1.69
   Phosphoenolpyruvate [cytosol] + Trehalose [periplasm] -> Pyruvate [cytosol] + alpha,alpha-Trehalose 6-phosphate [cytosol]

1119. L-tryptophan diffusion extracellular to periplasm (TRP_Ltex)
   L-tryptophan [extracellular space] <-> L-tryptophan [periplasm]

1120. L-tryptophan reversible transport via proton symport, periplasmatic (TRPt2rpp)
   H+ [periplasm] + L-tryptophan [periplasm] <-> H+ [cytosol] + L-tryptophan [cytosol]

1121. thiomethyl-sulphoxide-acetaminophen-glucuronide diffusion extracellular to periplasm (TSACMGLUCtex)
   thiomethyl-sulphoxide-acetaminophen-glucuronide [extracellular space] <-> thiomethyl-sulphoxide-acetaminophen-glucuronide [periplasm]

1122. Glucuronate transport in via proton symport thiomethyl-sulphoxide-acetaminophen-glucuronide, periplasmatic (TSACMGLUCt2pp)
   H+ [periplasm] + thiomethyl-sulphoxide-acetaminophen-glucuronide [periplasm] -> H+ [cytosol] + thiomethyl-sulphoxide-acetaminophen-glucuronide [cytosol]

1123. thiosulfate(2-) diffusion extracellular to periplasm (TSULtex)
   thiosulfate(2-) [extracellular space] <-> thiosulfate(2-) [periplasm]

1124. thiosulfate transport via ABC system, periplasmatic (TSULabcpp), EC 3.6.3.25
   ATP [cytosol] + H2O [cytosol] + thiosulfate(2-) [periplasm] -> ADP [cytosol] + H+ [cytosol] + phosphate [cytosol] + thiosulfate(2-) [cytosol]

1125. tetradecanoate (n-C14:0) diffusion extracellular to periplasm (TTDCAtex)
   tetradecanoate (n-C14:0) [extracellular space] <-> tetradecanoate (n-C14:0) [periplasm]

1126. Tetradecanoate transport via proton symport, periplasmatic (TTDCAt2pp)
   H+ [periplasm] + tetradecanoate (n-C14:0) [periplasm] -> H+ [cytosol] + tetradecanoate (n-C14:0) [cytosol]

1127. L-tyrosine diffusion extracellular to periplasm (TYR_Ltex)
   L-tyrosine [extracellular space] <-> L-tyrosine [periplasm]

1128. L-tyrosine reversible transport via proton symport, periplasmatic (TYRt2rpp)
   H+ [periplasm] + L-tyrosine [periplasm] <-> H+ [cytosol] + L-tyrosine [cytosol]

1129. uracil diffusion extracellular to periplasm (URAtex)
   uracil [extracellular space] <-> uracil [periplasm]

1130. uracil transport in via proton symport, periplasmatic (URAt2pp)
   H+ [periplasm] + uracil [periplasm] -> H+ [cytosol] + uracil [cytosol]

1131. Uridine diffusion extracellular to periplasm (URItex)
   Uridine [extracellular space] <-> Uridine [periplasm]

1132. Uridine Transport in via Proton Symport Reversible, periplasmatic (URIt2rpp)
   H+ [periplasm] + Uridine [periplasm] <-> H+ [cytosol] + Uridine [cytosol]

1133. Uridine Transport in via Sodium Symport, periplasmatic (URIt4pp)
   Sodium [periplasm] + Uridine [periplasm] -> Sodium [cytosol] + Uridine [cytosol]

1134. L-valine diffusion extracellular to periplasm (VAL_Ltex)
   L-valine [extracellular space] <-> L-valine [periplasm]

1135. L-valine transport via ABC system, periplasmatic (VALabcpp)
   ATP [cytosol] + H2O [cytosol] + L-valine [periplasm] -> ADP [cytosol] + H+ [cytosol] + phosphate [cytosol] + L-valine [cytosol]

1136. L-valine reversible transport via proton symport, periplasmatic (VALt2rpp)
   H+ [periplasm] + L-valine [periplasm] <-> H+ [cytosol] + L-valine [cytosol]

1137. Xanthine diffusion extracellular to periplasm (XANtex)
   Xanthine [extracellular space] <-> Xanthine [periplasm]

1138. xanthine transport in via proton symport, periplasmatic (XANt2pp)
   H+ [periplasm] + Xanthine [periplasm] -> H+ [cytosol] + Xanthine [cytosol]

1139. xanthosine diffusion extracellular to periplasm (XTSNtex)
   xanthosine [extracellular space] <-> xanthosine [periplasm]

1140. Xanthosine transport via proton symport (periplasm), periplasmatic (XTSNt2rpp)
   H+ [periplasm] + xanthosine [periplasm] <-> H+ [cytosol] + xanthosine [cytosol]

1141. aldehydo-D-xylose diffusion extracellular to periplasm (XYL_Dtex)
   aldehydo-D-xylose [extracellular space] <-> aldehydo-D-xylose [periplasm]

1142. D-xylose transport via ABC system, periplasmatic (XYLabcpp)
   ATP [cytosol] + H2O [cytosol] + aldehydo-D-xylose [periplasm] -> ADP [cytosol] + H+ [cytosol] + phosphate [cytosol] + aldehydo-D-xylose [cytosol]

1143. D-Xylose Reversible Transport, periplasmatic (XYLtpp)
   aldehydo-D-xylose [periplasm] <-> aldehydo-D-xylose [cytosol]

1144. Zinc diffusion extracellular to periplasm (ZN2tex)
   Zinc [extracellular space] <-> Zinc [periplasm]

1145. zinc transport via ABC system, periplasmatic (ZNabcpp), EC 3.6.3.5
   ATP [cytosol] + H2O [cytosol] + Zinc [periplasm] -> ADP [cytosol] + H+ [cytosol] + phosphate [cytosol] + Zinc [cytosol]